Transport, Inner Membrane in an organism or community that the file does not name (part 2 of 2)
Subsystem of SRR9275549.asm1 (Gibbons-Lab/2021_microbiome_course_data), a genome-scale metabolic model of an organism or community that the file does not name. It holds 218 reactions and 72 genes.
The model file names no subsystems; reactions are grouped by the subsystem or pathway that their identifiers have in BiGG, VMH, KEGG or MetaCyc, so a group may be only a fragment of its pathway.

121. Nitrate transport via ABC system (periplasm) (NO3abcpp), EC 3.6.3.26
   ATP [cytosol] + H2O [cytosol] + Nitrate [periplasm] → ADP [cytosol] + H+ [cytosol] + Nitrate [cytosol] + Phosphate [cytosol]
   Genes: k141_0_40 or k141_80_95

122. Ornithine transport via ABC system (periplasm) (ORNabcpp), EC 3.6.3.21
   ATP [cytosol] + H2O [cytosol] + Ornithine [periplasm] → ADP [cytosol] + H+ [cytosol] + Ornithine [cytosol] + Phosphate [cytosol]
   Genes: k141_102_26 or k141_64_42

123. Oxalate:Formate antiporter (periplasm) (OXFOt4pp)
   Formate [cytosol] + Oxalate [periplasm] ⇌ Formate [periplasm] + Oxalate [cytosol]

124. Phosphatidate transport via ABC system (n-C12:0, periplasm) (PA120abcpp)
   ATP [cytosol] + H2O [cytosol] + 1,2-didodecanoyl-sn-glycerol 3-phosphate [cytosol] → ADP [cytosol] + H+ [cytosol] + 1,2-didodecanoyl-sn-glycerol 3-phosphate [periplasm] + Phosphate [cytosol]
   Genes: k141_104_185

125. Phosphatidate transport via ABC system (n-C14:0, periplasm) (PA140abcpp)
   ATP [cytosol] + H2O [cytosol] + 1,2-ditetradecanoyl-sn-glycerol 3-phosphate [cytosol] → ADP [cytosol] + H+ [cytosol] + 1,2-ditetradecanoyl-sn-glycerol 3-phosphate [periplasm] + Phosphate [cytosol]
   Genes: k141_104_185

126. Phosphatidate transport via ABC system (n-C14:1, periplasm) (PA141abcpp)
   ATP [cytosol] + H2O [cytosol] + 1,2-ditetradec-7-enoyl-sn-glycerol 3-phosphate [cytosol] → ADP [cytosol] + H+ [cytosol] + 1,2-ditetradec-7-enoyl-sn-glycerol 3-phosphate [periplasm] + Phosphate [cytosol]
   Genes: k141_104_185

127. Phosphatidate transport via ABC system (n-C16:0, periplasm) (PA160abcpp)
   ATP [cytosol] + H2O [cytosol] + 1,2-dihexadecanoyl-sn-glycerol 3-phosphate [cytosol] → ADP [cytosol] + H+ [cytosol] + 1,2-dihexadecanoyl-sn-glycerol 3-phosphate [periplasm] + Phosphate [cytosol]
   Genes: k141_104_185

128. Phosphatidate transport via ABC system (n-C16:1, periplasm) (PA161abcpp)
   ATP [cytosol] + H2O [cytosol] + 1,2-dihexadec-9-enoyl-sn-glycerol 3-phosphate [cytosol] → ADP [cytosol] + H+ [cytosol] + 1,2-dihexadec-9-enoyl-sn-glycerol 3-phosphate [periplasm] + Phosphate [cytosol]
   Genes: k141_104_185

129. Phosphatidate transport via ABC system (n-C18:0, periplasm) (PA180abcpp)
   ATP [cytosol] + H2O [cytosol] + 1,2-dioctadecanoyl-sn-glycerol 3-phosphate [cytosol] → ADP [cytosol] + H+ [cytosol] + 1,2-dioctadecanoyl-sn-glycerol 3-phosphate [periplasm] + Phosphate [cytosol]
   Genes: k141_104_185

130. Phosphatidate transport via ABC system (n-C18:1, periplasm) (PA181abcpp)
   ATP [cytosol] + H2O [cytosol] + 1,2-dioctadec-11-enoyl-sn-glycerol 3-phosphate [cytosol] → ADP [cytosol] + H+ [cytosol] + 1,2-dioctadec-11-enoyl-sn-glycerol 3-phosphate [periplasm] + Phosphate [cytosol]
   Genes: k141_104_185

131. Phosphatidylethanolamine transport via ABC system (n-C12:0, periplasm) (PE120abcpp)
   ATP [cytosol] + H2O [cytosol] + Phosphatidylethanolamine (didodecanoyl, n-C12:0) [cytosol] → ADP [cytosol] + H+ [cytosol] + Phosphatidylethanolamine (didodecanoyl, n-C12:0) [periplasm] + Phosphate [cytosol]
   Genes: k141_104_185

132. Phosphatidylethanolamine transport via ABC system (n-C14:0, periplasm) (PE140abcpp)
   ATP [cytosol] + H2O [cytosol] + Phosphatidylethanolamine (ditetradecanoyl, n-C14:0) [cytosol] → ADP [cytosol] + H+ [cytosol] + Phosphatidylethanolamine (ditetradecanoyl, n-C14:0) [periplasm] + Phosphate [cytosol]
   Genes: k141_104_185

133. Phosphatidylethanolamine transport via ABC system (n-C14:1, periplasm) (PE141abcpp)
   ATP [cytosol] + H2O [cytosol] + Phosphatidylethanolamine (ditetradec-7-enoyl, n-C14:1) [cytosol] → ADP [cytosol] + H+ [cytosol] + Phosphatidylethanolamine (ditetradec-7-enoyl, n-C14:1) [periplasm] + Phosphate [cytosol]
   Genes: k141_104_185

134. Phosphatidylethanolamine transport via ABC system (n-C16:1, periplasm) (PE161abcpp)
   ATP [cytosol] + H2O [cytosol] + Phosphatidylethanolamine (dihexadec-9enoyl, n-C16:1) [cytosol] → ADP [cytosol] + H+ [cytosol] + Phosphatidylethanolamine (dihexadec-9enoyl, n-C16:1) [periplasm] + Phosphate [cytosol]
   Genes: k141_104_185

135. Phosphatidylethanolamine transport via ABC system (n-C18:1, periplasm) (PE181abcpp)
   ATP [cytosol] + H2O [cytosol] + Phosphatidylethanolamine (dioctadec-11-enoyl, n-C18:1) [cytosol] → ADP [cytosol] + H+ [cytosol] + Phosphatidylethanolamine (dioctadec-11-enoyl, n-C18:1) [periplasm] + Phosphate [cytosol]
   Genes: k141_104_185

136. Phosphatidylglycerol transport via ABC system (n-C12:0, periplasm) (PG120abcpp)
   ATP [cytosol] + H2O [cytosol] + Phosphatidylglycerol (didodecanoyl, n-C12:0) [cytosol] → ADP [cytosol] + H+ [cytosol] + Phosphatidylglycerol (didodecanoyl, n-C12:0) [periplasm] + Phosphate [cytosol]
   Genes: k141_104_185

137. Phosphatidylglycerol transport via ABC system (n-C14:0, periplasm) (PG140abcpp)
   ATP [cytosol] + H2O [cytosol] + Phosphatidylglycerol (ditetradecanoyl, n-C14:0) [cytosol] → ADP [cytosol] + H+ [cytosol] + Phosphatidylglycerol (ditetradecanoyl, n-C14:0) [periplasm] + Phosphate [cytosol]
   Genes: k141_104_185

138. Phosphatidylglycerol transport via ABC system (n-C14:1, periplasm) (PG141abcpp)
   ATP [cytosol] + H2O [cytosol] + Phosphatidylglycerol (ditetradec-7-enoyl, n-C14:1) [cytosol] → ADP [cytosol] + H+ [cytosol] + Phosphatidylglycerol (ditetradec-7-enoyl, n-C14:1) [periplasm] + Phosphate [cytosol]
   Genes: k141_104_185

139. Phosphatidylglycerol transport via ABC system (n-C16:0, periplasm) (PG160abcpp)
   ATP [cytosol] + H2O [cytosol] + Phosphatidylglycerol (dihexadecanoyl, n-C16:0) [cytosol] → ADP [cytosol] + H+ [cytosol] + Phosphatidylglycerol (dihexadecanoyl, n-C16:0) [periplasm] + Phosphate [cytosol]
   Genes: k141_104_185

140. Phosphatidylglycerol transport via ABC system (n-C16:1, periplasm) (PG161abcpp)
   ATP [cytosol] + H2O [cytosol] + Phosphatidylglycerol (dihexadec-9-enoyl, n-C16:1) [cytosol] → ADP [cytosol] + H+ [cytosol] + Phosphatidylglycerol (dihexadec-9-enoyl, n-C16:1) [periplasm] + Phosphate [cytosol]
   Genes: k141_104_185

141. Phosphatidylglycerol transport via ABC system (n-C18:0, periplasm) (PG180abcpp)
   ATP [cytosol] + H2O [cytosol] + Phosphatidylglycerol (dioctadecanoyl, n-C18:0) [cytosol] → ADP [cytosol] + H+ [cytosol] + Phosphatidylglycerol (dioctadecanoyl, n-C18:0) [periplasm] + Phosphate [cytosol]
   Genes: k141_104_185

142. Phosphatidylglycerol transport via ABC system (n-C18:1, periplasm) (PG181abcpp)
   ATP [cytosol] + H2O [cytosol] + Phosphatidylglycerol (dioctadec-11-enoyl, n-C18:1) [cytosol] → ADP [cytosol] + H+ [cytosol] + Phosphatidylglycerol (dioctadec-11-enoyl, n-C18:1) [periplasm] + Phosphate [cytosol]
   Genes: k141_104_185

143. Phosphatidylglycerophosphate transport via ABC system (n-C12:0, periplasm) (PGP120abcpp)
   ATP [cytosol] + H2O [cytosol] + Phosphatidylglycerophosphate (didodecanoyl, n-C12:0) [cytosol] → ADP [cytosol] + H+ [cytosol] + Phosphatidylglycerophosphate (didodecanoyl, n-C12:0) [periplasm] + Phosphate [cytosol]
   Genes: k141_104_185

144. Phosphatidylglycerophosphate transport via ABC system (n-C14:0, periplasm) (PGP140abcpp)
   ATP [cytosol] + H2O [cytosol] + Phosphatidylglycerophosphate (ditetradecanoyl, n-C14:0) [cytosol] → ADP [cytosol] + H+ [cytosol] + Phosphatidylglycerophosphate (ditetradecanoyl, n-C14:0) [periplasm] + Phosphate [cytosol]
   Genes: k141_104_185

145. Phosphatidylglycerophosphate transport via ABC system (n-C14:1, periplasm) (PGP141abcpp)
   ATP [cytosol] + H2O [cytosol] + Phosphatidylglycerophosphate (ditetradec-7-enoyl, n-C14:1) [cytosol] → ADP [cytosol] + H+ [cytosol] + Phosphatidylglycerophosphate (ditetradec-7-enoyl, n-C14:1) [periplasm] + Phosphate [cytosol]
   Genes: k141_104_185

146. Phosphatidylglycerophosphate transport via ABC system (n-C16:0, periplasm) (PGP160abcpp)
   ATP [cytosol] + H2O [cytosol] + Phosphatidylglycerophosphate (dihexadecanoyl, n-C16:0) [cytosol] → ADP [cytosol] + H+ [cytosol] + Phosphatidylglycerophosphate (dihexadecanoyl, n-C16:0) [periplasm] + Phosphate [cytosol]
   Genes: k141_104_185

147. Phosphatidylglycerophosphate transport via ABC system (n-C16:1, periplasm) (PGP161abcpp)
   ATP [cytosol] + H2O [cytosol] + Phosphatidylglycerophosphate (dihexadec-9-enoyl, n-C16:1) [cytosol] → ADP [cytosol] + H+ [cytosol] + Phosphatidylglycerophosphate (dihexadec-9-enoyl, n-C16:1) [periplasm] + Phosphate [cytosol]
   Genes: k141_104_185

148. Phosphatidylglycerophosphate transport via ABC system (n-C18:0, periplasm) (PGP180abcpp)
   ATP [cytosol] + H2O [cytosol] + Phosphatidylglycerophosphate (dioctadecanoyl, n-C18:0) [cytosol] → ADP [cytosol] + H+ [cytosol] + Phosphatidylglycerophosphate (dioctadecanoyl, n-C18:0) [periplasm] + Phosphate [cytosol]
   Genes: k141_104_185

149. Phosphatidylglycerophosphate transport via ABC system (n-C18:1, periplasm) (PGP181abcpp)
   ATP [cytosol] + H2O [cytosol] + Phosphatidylglycerophosphate (dioctadec-11-enoyl, n-C18:1) [cytosol] → ADP [cytosol] + H+ [cytosol] + Phosphatidylglycerophosphate (dioctadec-11-enoyl, n-C18:1) [periplasm] + Phosphate [cytosol]
   Genes: k141_104_185

150. Phosphate transport in via three Na+ symporter (periplasm) (PIt7ipp)
   3 Sodium [periplasm] + Phosphate [periplasm] → 3 Sodium [cytosol] + Phosphate [cytosol]
   Genes: k141_74_7

151. Inorganic diphosphatase (one proton translocation) (periplasm) (PPA_1pp), EC 3.6.1.1
   H2O [cytosol] + Diphosphate [cytosol] → H+ [periplasm] + 2 Phosphate [cytosol]
   Genes: k141_106_90

152. H+/Propionate symporter (periplasm) (PPAt2pp)
   H+ [periplasm] + Propionate (n-C3:0) [periplasm] → H+ [cytosol] + Propionate (n-C3:0) [cytosol]

153. Propanol transport in via proton symport (periplasm) (PPOHt2pp)
   H+ [periplasm] + 1-Propanol [periplasm] → H+ [cytosol] + 1-Propanol [cytosol]

154. Pyrrolo quinoline quinone transport inner membrane (PQQH2tpp)
   Reduced pyrroloquinoline-quinone [cytosol] ⇌ Reduced pyrroloquinoline-quinone [periplasm]

155. Pyrrolo quinoline quinone transport inner membrane (PQQtpp)
   Pyrroloquinoline-quinone [cytosol] ⇌ Pyrroloquinoline-quinone [periplasm]

156. L-Prolinylglycine (Pro-Gly) transport via ABC system (periplasm) (PROGLYabcpp)
   ATP [cytosol] + H2O [cytosol] + L-Prolinylglycine [periplasm] → ADP [cytosol] + H+ [cytosol] + Phosphate [cytosol] + L-Prolinylglycine [cytosol]

157. L-proline transport via ABC system (periplasm) (PROabcpp)
   ATP [cytosol] + H2O [cytosol] + L-Proline [periplasm] → ADP [cytosol] + H+ [cytosol] + Phosphate [cytosol] + L-Proline [cytosol]
   Genes: k141_24_42 or k141_62_6 or k141_62_8 or (k141_24_42 and k141_24_43)

158. Putrescine transport via ABC system (periplasm) (PTRCabcpp), EC 3.6.3.31
   ATP [cytosol] + H2O [cytosol] + Putrescine [periplasm] → ADP [cytosol] + H+ [cytosol] + Phosphate [cytosol] + Putrescine [cytosol]
   Genes: k141_81_13 or (k141_64_42 and k141_81_15) or (k141_81_13 and k141_81_15) or (k141_64_42 and k141_81_14 and k141_81_15) or (k141_81_13 and k141_81_14 and k141_81_15)

159. Putrescine transport in via proton symport (PTRCt2pp)
   H+ [periplasm] + Putrescine [periplasm] → H+ [cytosol] + Putrescine [cytosol]
   Genes: k141_48_143

160. Pyruvate reversible transport via proton symport (periplasm) (PYRt2rpp)
   H+ [periplasm] + Pyruvate [periplasm] → H+ [cytosol] + Pyruvate [cytosol]

161. P methyltoluene passive diffusion (P_XYLtpp)
   P-methyltoluene [periplasm] → P-methyltoluene [cytosol]

162. R 3 Hydroxy acid transport diffusion C50   periplasm (RHA50tpp)
   3 Hydroxypentanoic acid [periplasm] ⇌ 3 Hydroxypentanoic acid [cytosol]

163. R 3 Hydroxy acid transport diffusion C70   periplasm (RHA70tpp)
   3 hydroxyheptanoic acid [periplasm] ⇌ 3 hydroxyheptanoic acid [cytosol]

164. R 3 Hydroxyphenyl acid transport diffusion C50   periplasm (RHAP50tpp)
   3 Hydroxy 5 phenylpentanoic acic [periplasm] ⇌ 3 Hydroxy 5 phenylpentanoic acic [cytosol]

165. R 3 Hydroxyphenyl acid transport diffusion C60   periplasm (RHAP60tpp)
   3 Hydroxy 6 phenylhexanoic acid [periplasm] ⇌ 3 Hydroxy 6 phenylhexanoic acid [cytosol]

166. R 3 Hydroxyphenyl acid transport diffusion C70   periplasm (RHAP70tpp)
   3 Hydroxy 7 phenylheptanoic acid [periplasm] ⇌ 3 Hydroxy 7 phenylheptanoic acid [cytosol]

167. R 3 Hydroxyphenyl acid transport diffusion C80   periplasm (RHAP80tpp)
   3 Hydroxy 8 phenyloctanoic acid [periplasm] ⇌ 3 Hydroxy 8 phenyloctanoic acid [cytosol]

168. D-ribose transport via ABC system (periplasm) (RIBabcpp), EC 3.6.3.17
   ATP [cytosol] + H2O [cytosol] + D-Ribose [periplasm] → ADP [cytosol] + H+ [cytosol] + Phosphate [cytosol] + D-Ribose [cytosol]
   Genes: k141_24_102 or k141_62_78 or k141_97_50 or (k141_24_102 and k141_62_78)

169. L-rhamnose transport via proton symport (periplasm) (RMNtpp)
   H+ [periplasm] + L-Rhamnose [periplasm] → H+ [cytosol] + L-Rhamnose [cytosol]
   Genes: k141_79_32

170. Salmochelin S4 transport via ABC system periplasm (SALCHS4abcpp)
   ATP [cytosol] + H2O [cytosol] + Salmochelin-S4 [cytosol] → ADP [cytosol] + H+ [cytosol] + Phosphate [cytosol] + Salmochelin-S4 [periplasm]
   Genes: k141_104_185

171. Sulfite transport via ABC system (periplasm) (SO3abcpp)
   ATP [cytosol] + H2O [cytosol] + Sulfite [periplasm] → ADP [cytosol] + H+ [cytosol] + Phosphate [cytosol] + Sulfite [cytosol]
   Genes: k141_70_10 or (k141_62_6 and k141_81_15)

172. Sulfate transport via sodium symport (SO4t4pp_1)
   Sodium [periplasm] + Sulfate [periplasm] → Sodium [cytosol] + Sulfate [cytosol]
   Genes: k141_62_26

173. Spermidine transport via ABC system (periplasm) (SPMDabcpp), EC 3.6.3.31
   ATP [cytosol] + H2O [cytosol] + Spermidine [periplasm] → ADP [cytosol] + H+ [cytosol] + Phosphate [cytosol] + Spermidine [cytosol]
   Genes: k141_81_13 or (k141_81_13 and k141_81_15) or (k141_81_13 and k141_81_14 and k141_81_15)

174. Sucrose transport via PEP:Pyr  (periplasm) (SUCptspp)
   Phosphoenolpyruvate [cytosol] + Sucrose [periplasm] → Pyruvate [cytosol] + Sucrose 6-phosphate [cytosol]
   Genes: k141_149_54

175. D-tartrate transport via proton symport (3 H) (periplasm) (TARTt2_3pp)
   3 H+ [periplasm] + D-tartrate [periplasm] → 3 H+ [cytosol] + D-tartrate [cytosol]
   Genes: k141_87_61

176. Taurine transport via ABC system (periplasm) (TAURabcpp), EC 3.6.3.36
   ATP [cytosol] + H2O [cytosol] + Taurine [periplasm] → ADP [cytosol] + H+ [cytosol] + Phosphate [cytosol] + Taurine [cytosol]
   Genes: k141_102_5

177. Thymidine transport in via proton symport (periplasm) (THMDt2pp)
   H+ [periplasm] + Thymidine [periplasm] → H+ [cytosol] + Thymidine [cytosol]
   Genes: k141_102_22

178. L-threonine transport via ABC system (periplasm) (THRabcpp)
   ATP [cytosol] + H2O [cytosol] + L-Threonine [periplasm] → ADP [cytosol] + H+ [cytosol] + Phosphate [cytosol] + L-Threonine [cytosol]
   Genes: k141_62_8 or (k141_24_102 and k141_62_8)

179. Trinitrotoluene transport via diffusion  periplasm to cytosol  irreversible (TNTtpp)
   2 4 6 Trinitrotoluene [periplasm] → 2 4 6 Trinitrotoluene [cytosol]

180. Toluene transport in via proton symport (TOLt2pp)
   H+ [periplasm] + Toluene [periplasm] → H+ [cytosol] + Toluene [cytosol]

181. Trehalose transport via PEP:Pyr PTS (periplasm) (TREptspp), EC 2.7.1.69
   Phosphoenolpyruvate [cytosol] + Trehalose [periplasm] → Pyruvate [cytosol] + Alpha,alpha'-Trehalose 6-phosphate [cytosol]
   Genes: k141_149_54

182. Tetracycline transport (TTRCYCt2pp)
   H+ [periplasm] + Tetracycline [periplasm] → H+ [cytosol] + Tetracycline [cytosol]

183. Uric acid transporter (URATEtpp)
   H+ [periplasm] + Urate [periplasm] → H+ [cytosol] + Urate [cytosol]
   Genes: k141_166_69

184. Uridine transport in via proton symport (periplasm) (URIt2pp)
   H+ [periplasm] + Uridine [periplasm] → H+ [cytosol] + Uridine [cytosol]
   Genes: k141_102_22

185. L-valine transport via ABC system (periplasm) (VALabcpp)
   ATP [cytosol] + H2O [cytosol] + L-Valine [periplasm] → ADP [cytosol] + H+ [cytosol] + Phosphate [cytosol] + L-Valine [cytosol]
   Genes: k141_0_19 or k141_62_6 or k141_62_8 or (k141_155_134 and k141_62_8) or (k141_24_102 and k141_62_8)

186. Xanthine transport in via proton symport (periplasm) (XANt2pp)
   H+ [periplasm] + Xanthine [periplasm] → H+ [cytosol] + Xanthine [cytosol]
   Genes: k141_166_69

187. Xanthosine transport via proton symport (periplasm) (XTSNt2rpp)
   H+ [periplasm] + Xanthosine [periplasm] → H+ [cytosol] + Xanthosine [cytosol]
   Genes: k141_102_22

188. D-xylose transport via ABC system (periplasm) (XYLabcpp)
   ATP [cytosol] + H2O [cytosol] + D-Xylose [periplasm] → ADP [cytosol] + H+ [cytosol] + Phosphate [cytosol] + D-Xylose [cytosol]
   Genes: k141_87_57

189. D-xylose transport in via proton symport (periplasm) (XYLt2pp)
   H+ [periplasm] + D-Xylose [periplasm] → H+ [cytosol] + D-Xylose [cytosol]
   Genes: k141_23_47 or k141_25_86

190. Autoinducer-2 ABC transporter (AI2abcpp)
   ATP [cytosol] + H2O [cytosol] + (2R,4S)-2-methyl-2,3,3,4-tetrahydroxytetrahydrofuran [periplasm] → ADP [cytosol] + H+ [cytosol] + (2R,4S)-2-methyl-2,3,3,4-tetrahydroxytetrahydrofuran [cytosol] + Phosphate [cytosol]
   Genes: k141_24_102

191. Quorum signal AI-2 exporter (AI2tpp)
   (2R,4S)-2-methyl-2,3,3,4-tetrahydroxytetrahydrofuran [cytosol] → (2R,4S)-2-methyl-2,3,3,4-tetrahydroxytetrahydrofuran [periplasm]

192. Lysine/Cadaverine antiporter (periplasm) (CADVtpp)
   1,5-Diaminopentane [cytosol] + H+ [periplasm] + L-Lysine [periplasm] → 1,5-Diaminopentane [periplasm] + H+ [cytosol] + L-Lysine [cytosol]

193. L-lysine transport out via proton antiport (cytoplasm to periplasm) (LYSt3pp)
   H+ [periplasm] + L-Lysine [cytosol] → H+ [cytosol] + L-Lysine [periplasm]
   Genes: k141_38_97

194. L-lysine transport via ABC system (periplasm) (LYSabcpp), EC 3.6.3.21
   ATP [cytosol] + H2O [cytosol] + L-Lysine [periplasm] → ADP [cytosol] + H+ [cytosol] + L-Lysine [cytosol] + Phosphate [cytosol]
   Genes: k141_102_26 or k141_155_12 or k141_49_79 or k141_64_42

195. Cadmium (Cd+2) transport out via proton antiport (periplasm) (CD2t4pp)
   Cadmium [cytosol] + H+ [periplasm] + Potassium [periplasm] → Cadmium [periplasm] + H+ [cytosol] + Potassium [cytosol]
   Genes: k141_0_23 or (k141_0_22 and k141_0_23) or (k141_0_23 and k141_104_203) or (k141_0_22 and k141_0_23 and k141_104_203)

196. Ammonium transport out via K+ antiport (periplasm) (NH4t4pp)
   Potassium [cytosol] + Ammonium [periplasm] → Potassium [periplasm] + Ammonium [cytosol]
   Genes: k141_155_166

197. Cobalt transport out via proton antiporter (periplasm) (COBALTt4pp)
   Co2+ [cytosol] + H+ [periplasm] + Potassium [periplasm] → Co2+ [periplasm] + H+ [cytosol] + Potassium [cytosol]
   Genes: k141_0_23 or (k141_0_22 and k141_0_23) or (k141_0_23 and k141_104_203) or (k141_0_22 and k141_0_23 and k141_104_203)

198. Iron(II) transport out via antiport (periplasm) (FE2t4pp)
   Fe2+ [cytosol] + H+ [periplasm] + Potassium [periplasm] → Fe2+ [periplasm] + H+ [cytosol] + Potassium [cytosol]
   Genes: k141_0_23 or (k141_0_22 and k141_0_23) or (k141_0_23 and k141_104_203) or (k141_0_22 and k141_0_23 and k141_104_203)

199. Iron (II) transport via ABC system (GTP) (periplasm) (FE2Gabcpp)
   Fe2+ [periplasm] + GTP [cytosol] + H2O [cytosol] → Fe2+ [cytosol] + GDP [cytosol] + H+ [cytosol] + Phosphate [cytosol]
   Genes: k141_126_71

200. H+/K+ gastric/non-gastric P-ATPase and ABC ATPase (periplasm) (HKtpp), EC 3.6.3.10, 3.6.3.12
   ATP [cytosol] + H2O [cytosol] + Potassium [periplasm] → ADP [cytosol] + H+ [periplasm] + Potassium [cytosol] + Phosphate [cytosol]
   Genes: k141_24_38 and k141_24_39

201. Nickel transport out via antiport (periplasm) (NI2t4pp)
   H+ [periplasm] + Potassium [periplasm] + Nickel [cytosol] → H+ [cytosol] + Potassium [cytosol] + Nickel [periplasm]
   Genes: k141_0_23 or (k141_0_22 and k141_0_23) or (k141_0_23 and k141_104_203) or (k141_0_22 and k141_0_23 and k141_104_203)

202. Zinc transport out via antiport (periplasm) (ZN2t4pp)
   H+ [periplasm] + Potassium [periplasm] + Zinc [cytosol] → H+ [cytosol] + Potassium [cytosol] + Zinc [periplasm]
   Genes: k141_0_23 or (k141_0_22 and k141_0_23) or (k141_0_23 and k141_104_203) or (k141_0_22 and k141_0_23 and k141_104_203)

203. D-carnitine transport via ABC system (periplasm) (CRNDabcpp)
   ATP [cytosol] + D-Carnitine [periplasm] + H2O [cytosol] → ADP [cytosol] + D-Carnitine [cytosol] + H+ [cytosol] + Phosphate [cytosol]
   Genes: k141_24_42 and k141_24_43

204. L-carnitine/D-carnitine antiporter (periplasm) (CRNt8pp)
   D-Carnitine [cytosol] + L-Carnitine [periplasm] → D-Carnitine [periplasm] + L-Carnitine [cytosol]

205. Chromate transport via ABC system (periplasm) (CRO4abcpp)
   ATP [cytosol] + Chromate [periplasm] + H2O [cytosol] → ADP [cytosol] + Chromate [cytosol] + H+ [cytosol] + Phosphate [cytosol]
   Genes: k141_70_10 or (k141_62_6 and k141_81_15)

206. Chromate transport out via proton antiport (cytoplasm to periplasm) (CRO4t3pp)
   Chromate [cytosol] + H+ [periplasm] → Chromate [periplasm] + H+ [cytosol]
   Genes: k141_114_74

207. L-cysteine export via ABC system (cytoplasm to periplasm) (CYSabc2pp), EC 3.6.3.21
   ATP [cytosol] + L-Cysteine [cytosol] + H2O [cytosol] → ADP [cytosol] + L-Cysteine [periplasm] + H+ [cytosol] + Phosphate [cytosol]
   Genes: k141_22_11 or (k141_104_185 and k141_22_11) or (k141_119_58 and k141_22_11)

208. L-cysteine uptake via ABC system (periplasm) (CYSabcpp), EC 3.6.3.21
   ATP [cytosol] + L-Cysteine [periplasm] + H2O [cytosol] → ADP [cytosol] + L-Cysteine [cytosol] + H+ [cytosol] + Phosphate [cytosol]
   Genes: k141_62_6 or k141_70_10

209. D-arabinose transport via proton symport (periplasm) (DARBt2rpp)
   D Arabinose [periplasm] + H+ [periplasm] → D Arabinose [cytosol] + H+ [cytosol]
   Genes: k141_23_47

210. D-arabinose transport via proton antiport (periplasm) (DARBt3ipp)
   D Arabinose [cytosol] + H+ [periplasm] → D Arabinose [periplasm] + H+ [cytosol]

211. Glycine betaine transport via ABC system (periplasm) (GLYBabcpp)
   ATP [cytosol] + Glycine betaine [periplasm] + H2O [cytosol] → ADP [cytosol] + Glycine betaine [cytosol] + H+ [cytosol] + Phosphate [cytosol]
   Genes: k141_24_42 or (k141_24_42 and k141_24_43) or (k141_24_42 and k141_24_43 and k141_24_44)

212. Glycine betaine transport via proton antiport (periplasm) (GLYBt3pp)
   Glycine betaine [cytosol] + H+ [periplasm] → Glycine betaine [periplasm] + H+ [cytosol]

213. Manganese transport in via permease (no H+) (MN2tipp)
   Manganese [cytosol] → Manganese [periplasm]
   Genes: k141_174_14

214. Manganese (Mn+2) transport in via proton symport (periplasm) (MNt2pp)
   H+ [periplasm] + Manganese [periplasm] → H+ [cytosol] + Manganese [cytosol]
   Genes: k141_104_219 or k141_87_16

215. Protoheme transport via ABC system  periplasm to cytosol (PHEME2abcpp)
   ATP [cytosol] + H2O [cytosol] + Protoheme [periplasm] → ADP [cytosol] + H+ [cytosol] + Protoheme [cytosol] + Phosphate [cytosol]
   Genes: k141_152_25 and k141_87_22

216. Protoheme transport via ABC system (periplasm) (PHEMEabcpp), EC 3.6.3.41
   ATP [cytosol] + H2O [cytosol] + Protoheme [cytosol] → ADP [cytosol] + H+ [cytosol] + Protoheme [periplasm] + Phosphate [cytosol]
   Genes: k141_104_276 or k141_97_4

217. Uracil transport in via proton symport (periplasm) (URAt2pp)
   H+ [periplasm] + Uracil [periplasm] → H+ [cytosol] + Uracil [cytosol]
   Genes: k141_166_69

218. Uracil export via facillitated diffusion (periplasm) (URAtpp)
   Uracil [cytosol] → Uracil [periplasm]